Exchange and demand reactions in Eisenbergiella tayi
Subsystem of 1432052.0 (lanl/friendlyNets), a genome-scale metabolic model of Eisenbergiella tayi. It holds 103 reactions.

Boundary reactions, extracellular space, both ways: Galactose; L-methionine R-oxide; Pb; Xylose; L-alanylglycine; ala-L-Thr-L; PPi; H+; ala-L-glu-L; Salicin; Cd2+; GLUM; D-Fructose; Glycerol-3-phosphate; L-Glutamate; Na+; Urea; Cu2+; L-Leucine; D-Mannitol; chromate; Cys-Gly; NH3; L-Arginine; Ornithine; Ni2+; Maltose; K+; Nicotinamide ribonucleotide; Gly-Met; Phosphate; L-Methionine; Zn2+; ala-L-asp-L; Sucrose; Melibiose; Dulcose; Gly-Phe; Spermidine; D-Methionine; L-Aspartate; N-Acetyl-D-glucosamine; L-Alanine; Gly-Cys; Ursin; Putrescine; Gly-Gln; Riboflavin; L-Arabinose; Amylotriose; Sorbitol; D-Alanine; Cytosine; D-Mannose; Fe2+; Thyminose; BET; Gly-Tyr; Co2+; L-Proline; Phosphonate; L-Methionine S-oxide; Hg2+; Ala-Leu; gly-asp-L; D-Glucose; TRHL; D-Ribose; gly-pro-L; Mg; Maltohexaose; Gly-Leu; L-Isoleucine; BIOT; gly-glu-L; Ala-Gln; Uracil; met-L-ala-L; L-Valine; gly-asn-L; Ala-His; CELB; Ciliatine; Ala-Ala; H2O; fe3; O2; CO2.
Boundary reactions, cytosol, leaves the system: Biomass; glycogen(n-1); S-Adenosyl-4-methylthio-2-oxobutanoate.
Boundary reactions, extracellular space, enters the system: Thiamin; Mn2+; Deoxyadenosine; Folate; Adenosine; GSH; Ca2+; Heme; Dephospho-CoA; Cl-; 1,2-Diacyl-sn-glycerol dioctadecanoyl.
Boundary reactions, extracellular space, leaves the system: 7-8-Diaminononanoate.